1224745.3.PATRIC.KEGGprot.bhi (csbl/cdifficile_diet_interactions): Sphingolipid metabolism
Organism: an organism or community that the file does not name
3 reactions and 3 genes.
The model file names no subsystems; reactions are grouped by the subsystem or pathway that their identifiers have in BiGG, VMH, KEGG or MetaCyc, so a group may be only a fragment of its pathway.
Identifiers like mbas:ALGA_0699 are KEGG genes, often of other species, which seem to stand in for this genome's matching genes.

1. R06099, EC 3.2.1.23
   LacCer + H2O ⇌ alpha-D-Galactose + Glucocerebroside  (cytosol)
   Genes: mbas:ALGA_0699

2. Sulfatide sulfohydrolase, EC 3.1.6.1, 3.1.6.8
   Sulfatide + H2O ⇌ Sulfate + H+ + Cerebroside  (cytosol)
   Genes: vir:X953_15095

3. Acylneuraminyl hydrolase, EC 3.2.1.18
   Cerebroside + 5-acetamido-3,5-dideoxy-D-glycero-beta-D-galacto-non-2-ulopyranosonate ⇌ GM4 + H2O  (cytosol)
   Genes: tpyo:X956_00875